Galactitol and Galactonate Degradation (PW685167)

Organism: Neisseria elongata subsp. glycolytica ATCC 29315
Category: Metabolic
Propagated by homology from PW000820

Summary
Escherichia coli can solely use D-galactonate as a carbon and energy source. The initial step, after the transport of galactonic acid into the cell is the dehydration of D-galactonate to 2-dehydro-3-deoxy-D-galactonate by D-galactonate dehydratase. Subsequent phosphorylation by 2-dehydro-3-deoxygalactonate kinase and aldol cleavage by 2-oxo-3-deoxygalactonate 6-phosphate aldolase produces pyruvate and D-glyceraldehyde-3-phosphate, which enter central metabolism. Galactitol can also be utilized by E. coli K-12 as the sole source of carbon and energy. Each enters the cell via a specific phosphotransferase system, so the first intracellular species is D-galactitol-1-phosphate or D-galactitol-6-phosphate, which are identical. This sugar alcohol phosphate becomes the substrate for a dehydrogenase that oxidizes its 2-alcohol group to a keto group. Galactitol-1-phosphate is dehydrogenated to tagatose-6-phosphate which is then acted on by a kinase and an aldose and eventually is converted to glycolysis intermediates.